One subsystem of AGORA2 Helicobacter pylori Hp P 4d, a genome-scale metabolic model of Helicobacter pylori Hp P 4d, version 2.01: 4 reactions and 5 genes.
Reactions are grouped by the subsystem they have in other AGORA2 strains.

reaction | equation | compartment | EC | gene rule | PMID
Retinol Dehydrogenase (All-Trans) | NAD+ + All-trans-Retinol ⇌ H+ + NADH + All-trans-Retinal | cytoplasm | 1.1.1.1, 1.1.1.105 | AYS66_RS06025 or AYS66_RS00705 | -
Retinol Isomerase (11-Cis) | All-trans-Retinol ⇌ 11-cis-retinol | cytoplasm | 5.2.1.7 | WP_000160993.1 | -
Long-Chain-Alcohol O-Fatty-Acyltransferase | Palmitoyl-CoA (n-C16:0CoA) + 11-cis-retinol ⇌ 11-Cis-Retinyl-Palmitate + CoA | cytoplasm | 2.3.1.75, 2.3.1.76, 2.3.1.135 | AYS66_RS07035 or WP_001191493.1 | -
Acyl-CoA:retinol O-acyltransferase | Acyl coenzyme A + All-trans-Retinol ⇌ Retinyl Ester + CoA + H+ | cytoplasm | - | AYS66_RS07035 or WP_001191493.1 | -

Genes: AYS66_RS07035, WP_001191493.1, AYS66_RS06025, AYS66_RS00705, WP_000160993.1

Subsystem: Vitamin A metabolism